# Carbon metabolism - Gloeobacter violaceus
KEGG pathway gvi01200
Organism: Gloeobacter violaceus (Prokaryotes > Bacteria > Cyanobacteriota > Gloeobacter)
Projected from a reference pathway through KEGG orthologs, so not all of it need apply to this organism.
Class: Pathway map

Carbon metabolism is the most basic aspect of life. This map presents an overall view of central carbon metabolism, where the number of carbons is shown for each compound denoted by a circle, excluding a cofactor (CoA, CoM, THF, or THMPT) that is replaced by an asterisk. The map contains carbon utilization pathways of glycolysis (map00010), pentose phosphate pathway (map00030), and citrate cycle (map00020), and six known carbon fixation pathways (map00710 and map00720) as well as some pathways of methane metabolism (map00680). The six carbon fixation pathways are: (1) reductive pentose phosphate cycle (Calvin cycle) in plants and cyanobacteria that perform oxygenic photosynthesis, (2) reductive citrate cycle in photosynthetic green sulfur bacteria and some chemolithoautotrophs, (3) 3-hydroxypropionate bi-cycle in photosynthetic green nonsulfur bacteria, two variants of 4-hydroxybutyrate pathways in Crenarchaeota called (4) hydroxypropionate-hydroxybutyrate cycle and (5) dicarboxylate-hydroxybutyrate cycle, and (6) reductive acetyl-CoA pathway in methanogenic bacteria.

## Reductive pentose phosphate cycle (Calvin cycle) (module M00165, complete in this genome)
Step 1: CO2 + D-Ribulose 1,5-bisphosphate => 3-Phospho-D-glycerate. D-Ribulose 1,5-bisphosphate + CO2 + H2O <=> 2 3-Phospho-D-glycerate (R00024, EC 4.1.1.39). Catalysed by ribulose-bisphosphate carboxylase large chain: rbcL (glr2156); ribulose-bisphosphate carboxylase small chain: rbcS (glr2158).
Step 2: 3-Phospho-D-glycerate <=> 3-Phospho-D-glyceroyl phosphate. ATP + 3-Phospho-D-glycerate <=> ADP + 3-Phospho-D-glyceroyl phosphate (R01512, EC 2.7.2.3). Catalysed by phosphoglycerate kinase: pgk (glr2313).
Step 3: 3-Phospho-D-glyceroyl phosphate <=> D-Glyceraldehyde 3-phosphate. D-Glyceraldehyde 3-phosphate + Orthophosphate + NAD+ <=> 3-Phospho-D-glyceroyl phosphate + NADH + H+ (R01061, EC 1.2.1.12, 1.2.1.59). Catalysed by glyceraldehyde 3-phosphate dehydrogenase (phosphorylating): gap1 (gll3325); glyceraldehyde-3-phosphate dehydrogenase (NAD(P)+) (phosphorylating): gap1 (glr0530). Alternatively: D-Glyceraldehyde 3-phosphate + Orthophosphate + NADP+ <=> 3-Phospho-D-glyceroyl phosphate + NADPH + H+ (R01063, EC 1.2.1.59). Catalysed by glyceraldehyde-3-phosphate dehydrogenase (NAD(P)+) (phosphorylating): gap1.
Step 4: D-Glyceraldehyde 3-phosphate <=> Glycerone phosphate (R01015, EC 5.3.1.1). Catalysed by triosephosphate isomerase (TIM): tpi (gll1040).
Step 5: D-Glyceraldehyde 3-phosphate + Glycerone phosphate <=> D-Fructose 1,6-bisphosphate. D-Fructose 1,6-bisphosphate <=> Glycerone phosphate + D-Glyceraldehyde 3-phosphate (R01068, EC 4.1.2.13). Catalysed by fructose-bisphosphate aldolase, class II: fda (gll0752); fructose-bisphosphate aldolase, class I: fda (gll1025).
Step 6: D-Fructose 1,6-bisphosphate => D-Fructose 6-phosphate. D-Fructose 1,6-bisphosphate + H2O <=> D-Fructose 6-phosphate + Orthophosphate (R00762, EC 3.1.3.11). Catalysed by fructose-1,6-bisphosphatase I: fbp (glr3129); fructose-1,6-bisphosphatase II / sedoheptulose-1,7-bisphosphatase: fbp (glr3342).
Step 7: D-Fructose 6-phosphate + D-Glyceraldehyde 3-phosphate <=> D-Erythrose 4-phosphate + D-Xylulose 5-phosphate (R01067, EC 2.2.1.1). Catalysed by transketolase: glr2297.
Step 8: D-Erythrose 4-phosphate + Glycerone phosphate => Sedoheptulose 1,7-bisphosphate. Sedoheptulose 1,7-bisphosphate <=> Glycerone phosphate + D-Erythrose 4-phosphate (R01829, EC 4.1.2.13). Catalysed by fructose-bisphosphate aldolase, class II: fda; fructose-bisphosphate aldolase, class I: fda.
Step 9: From the product of step 7: D-Erythrose 4-phosphate + D-Fructose 6-phosphate <=> Sedoheptulose 7-phosphate + D-Glyceraldehyde 3-phosphate. Sedoheptulose 7-phosphate + D-Glyceraldehyde 3-phosphate <=> D-Erythrose 4-phosphate + D-Fructose 6-phosphate (R08575, EC 2.2.1.2). Catalysed by transaldolase: gll1597, glr3377.
Step 10: From the product of step 8: Sedoheptulose 1,7-bisphosphate => Sedoheptulose 7-phosphate. Sedoheptulose 1,7-bisphosphate + H2O <=> Sedoheptulose 7-phosphate + Orthophosphate (R01845, EC 3.1.3.11, 3.1.3.37). Catalysed by fructose-1,6-bisphosphatase II / sedoheptulose-1,7-bisphosphatase: fbp.
Step 11: Sedoheptulose 7-phosphate + D-Glyceraldehyde 3-phosphate <=> D-Ribose 5-phosphate + D-Xylulose 5-phosphate (R01641, EC 2.2.1.1). Catalysed by transketolase: glr2297.
Step 12: D-Ribose 5-phosphate <=> D-Ribulose 5-phosphate (R01056, EC 5.3.1.6). Catalysed by ribose 5-phosphate isomerase A: rpiA (gll0030); ribose 5-phosphate isomerase B: gll1688.
Step 13: From the product of step 11: D-Xylulose 5-phosphate <=> D-Ribulose 5-phosphate. D-Ribulose 5-phosphate <=> D-Xylulose 5-phosphate (R01529, EC 5.1.3.1). Catalysed by ribulose-phosphate 3-epimerase: gll3548.
Step 14: D-Ribulose 5-phosphate => D-Ribulose 1,5-bisphosphate. ATP + D-Ribulose 5-phosphate <=> ADP + D-Ribulose 1,5-bisphosphate (R01523, EC 2.7.1.19). Catalysed by phosphoribulokinase: prk (gll2122), prk (glr2296), prk (glr4424).

## Pentose phosphate pathway (Pentose phosphate cycle) (module M00004, complete in this genome)
Step 1: beta-D-Glucose 6-phosphate => D-Glucono-1,5-lactone 6-phosphate. beta-D-Glucose 6-phosphate + NADP+ <=> D-Glucono-1,5-lactone 6-phosphate + NADPH + H+ (R02736, EC 1.1.1.363, 1.1.1.49). Catalysed by glucose-6-phosphate 1-dehydrogenase: zwf (gll1170), zwf (glr3178). Alternatively: beta-D-Glucose 6-phosphate + NAD+ <=> D-Glucono-1,5-lactone 6-phosphate + NADH + H+ (R10907, EC 1.1.1.363). Catalysed by glucose-6-phosphate 1-dehydrogenase: zwf.
Step 2: D-Glucono-1,5-lactone 6-phosphate => 6-Phospho-D-gluconate. D-Glucono-1,5-lactone 6-phosphate + H2O <=> 6-Phospho-D-gluconate (R02035, EC 3.1.1.31). Catalysed by 6-phosphogluconolactonase: glr3180.
Step 3: 6-Phospho-D-gluconate => D-Ribulose 5-phosphate. 6-Phospho-D-gluconate + NADP+ <=> D-Ribulose 5-phosphate + CO2 + NADPH + H+ (R01528, EC 1.1.1.44). Catalysed by 6-phosphogluconate dehydrogenase: gll1117. Alternatively: 6-Phospho-D-gluconate + NAD+ <=> D-Ribulose 5-phosphate + CO2 + NADH + H+ (R10221, EC 1.1.1.343). Catalysed by 6-phosphogluconate dehydrogenase: gll1117.
Step 4: D-Ribulose 5-phosphate <=> D-Xylulose 5-phosphate. Reaction R01529 (gll3548), as in step 13 of module M00165.
Step 5: From the product of step 3: D-Ribulose 5-phosphate <=> D-Ribose 5-phosphate. Reaction R01056 (rpiA, gll1688), as in step 12 of module M00165.
Step 6: D-Ribose 5-phosphate + D-Xylulose 5-phosphate <=> Sedoheptulose 7-phosphate + D-Glyceraldehyde 3-phosphate. Reaction R01641 (glr2297), as in step 11 of module M00165.
Step 7: Sedoheptulose 7-phosphate + D-Glyceraldehyde 3-phosphate <=> D-Erythrose 4-phosphate + D-Fructose 6-phosphate. Reaction R08575 (gll1597, glr3377), as in step 9 of module M00165.
Step 8: D-Erythrose 4-phosphate + D-Xylulose 5-phosphate <=> D-Fructose 6-phosphate + D-Glyceraldehyde 3-phosphate. Reaction R01067 (glr2297), as in step 7 of module M00165.
Step 9: D-Fructose 6-phosphate <=> alpha-D-Glucose 6-phosphate. alpha-D-Glucose 6-phosphate <=> D-Fructose 6-phosphate (R13199, EC 5.3.1.9). Catalysed by glucose-6-phosphate isomerase: gll1692.
Step 10: alpha-D-Glucose 6-phosphate <=> beta-D-Glucose 6-phosphate (R02739, EC 5.3.1.9). Catalysed by glucose-6-phosphate isomerase: gll1692.

## Glycolysis, core module involving three-carbon compounds (module M00002, complete in this genome)
Step 1: Glycerone phosphate <=> D-Glyceraldehyde 3-phosphate. Reaction R01015 (tpi), as in step 4 of module M00165.
Step 2: D-Glyceraldehyde 3-phosphate <=> 3-Phospho-D-glyceroyl phosphate. Reaction R01061 (gap1), as in step 3 of module M00165. Alternatively: Reaction R01063 (gap1), as in step 3 of module M00165.
Step 3: 3-Phospho-D-glyceroyl phosphate <=> 3-Phospho-D-glycerate. Reaction R01512 (pgk), as in step 2 of module M00165.
Step 4: 3-Phospho-D-glycerate <=> 2-Phospho-D-glycerate. 2-Phospho-D-glycerate <=> 3-Phospho-D-glycerate (R01518, EC 5.4.2.11, 5.4.2.12). Catalysed by 2,3-bisphosphoglycerate-dependent phosphoglycerate mutase: gll1596, gll1875; 2,3-bisphosphoglycerate-independent phosphoglycerate mutase: gll0756.
Step 5: 2-Phospho-D-glycerate <=> Phosphoenolpyruvate. 2-Phospho-D-glycerate <=> Phosphoenolpyruvate + H2O (R00658, EC 4.2.1.11). Catalysed by enolase 1/2/3: gll2121.
Step 6: Phosphoenolpyruvate => Pyruvate. ATP + Pyruvate <=> ADP + Phosphoenolpyruvate (R00200, EC 2.7.1.40). Catalysed by pyruvate kinase: ORF_ID:gll1999 (gll1999), gll3323, gll3495.

## Citrate cycle, first carbon oxidation, oxaloacetate => 2-oxoglutarate (module M00010, complete in this genome)
Step 1: Oxaloacetate + Acetyl-CoA <=> Citrate. Citrate + CoA <=> Acetyl-CoA + H2O + Oxaloacetate (R00351, EC 2.3.3.5). Catalysed by 2-methylcitrate synthase: glr3012.
Step 2: Citrate => Isocitrate. Citrate <=> cis-Aconitate + H2O (R01325, EC 4.2.1.3). Catalysed by aconitate hydratase A / 2-methylisocitrate dehydratase: glr4087. Then: Isocitrate <=> cis-Aconitate + H2O (R01900, EC 4.2.1.3). Catalysed by aconitate hydratase A / 2-methylisocitrate dehydratase: glr4087. Alternatively: Citrate <=> Isocitrate (R01324, EC 4.2.1.3). Catalysed by aconitate hydratase A / 2-methylisocitrate dehydratase: glr4087.
Step 3: Isocitrate => 2-Oxoglutarate. Isocitrate + NADP+ <=> Oxalosuccinate + NADPH + H+ (R01899, EC 1.1.1.42). Catalysed by isocitrate dehydrogenase: ORF_ID:gll3998 (gll3998). Then: Oxalosuccinate <=> 2-Oxoglutarate + CO2 (R00268, EC 1.1.1.42). Catalysed by isocitrate dehydrogenase: ORF_ID:gll3998. Alternatively: Isocitrate + NADP+ <=> 2-Oxoglutarate + CO2 + NADPH + H+ (R00267, EC 1.1.1.42). Catalysed by isocitrate dehydrogenase: ORF_ID:gll3998. Alternatively: Isocitrate + NAD+ <=> 2-Oxoglutarate + CO2 + NADH + H+ (R00709, EC 1.1.1.41). Catalysed by isocitrate dehydrogenase (NAD+): icd (gll3088).

## Glycine cleavage system (module M00621, complete in this genome)
Step 1: Glycine + Lipoylprotein <=> [Protein]-S8-aminomethyldihydrolipoyllysine + CO2 (R03425, EC 1.4.4.2). Catalysed by glycine cleavage system P protein (glycine dehydrogenase): glr0246.
Step 2: [Protein]-S8-aminomethyldihydrolipoyllysine + Tetrahydrofolate <=> Dihydrolipoylprotein + 5,10-Methylenetetrahydrofolate + Ammonia (R04125, EC 2.1.2.10). Catalysed by glycine cleavage system T protein (aminomethyltransferase): glr3530.
Step 3: Dihydrolipoylprotein => Lipoylprotein. Dihydrolipoylprotein + NAD+ <=> Lipoylprotein + NADH + H+ (R03815, EC 1.8.1.4). Catalysed by dihydrolipoyl dehydrogenase: glr3029.
Step 4: From the substrate of step 2: Glycine + Tetrahydrofolate => Ammonia + 5,10-Methylenetetrahydrofolate. Glycine + Tetrahydrofolate + NAD+ <=> 5,10-Methylenetetrahydrofolate + Ammonia + CO2 + NADH + H+ (R01221, EC 1.4.1.27). Catalysed by glycine cleavage system P protein (glycine dehydrogenase): glr0246; dihydrolipoyl dehydrogenase: glr3029; glycine cleavage system T protein (aminomethyltransferase): glr3530; glycine cleavage system H protein: glr3531.

## Cysteine biosynthesis, serine => cysteine (module M00021, complete in this genome)
Step 1: L-Serine => O-Acetyl-L-serine. L-Serine + Acetyl-CoA <=> O-Acetyl-L-serine + CoA (R00586, EC 2.3.1.30). Catalysed by serine O-acetyltransferase: ORF_ID:gll1785 (gll1785), cysE (glr2514).
Step 2: O-Acetyl-L-serine + Hydrogen sulfide => L-Cysteine. O-Acetyl-L-serine + Hydrogen sulfide <=> L-Cysteine + Acetate (R00897, EC 2.5.1.47). Catalysed by cysteine synthase: cysK (glr0798).

## CAM (Crassulacean acid metabolism), dark (module M00168, complete in this genome)
Step 1: Phosphoenolpyruvate + CO2 => Oxaloacetate. Orthophosphate + Oxaloacetate <=> H2O + Phosphoenolpyruvate + CO2 (R00345, EC 4.1.1.31). Catalysed by phosphoenolpyruvate carboxylase: ppc (gll0414).
Step 2: Oxaloacetate <=> (S)-Malate. (S)-Malate + NAD+ <=> Oxaloacetate + NADH + H+ (R00342, EC 1.1.1.37). Catalysed by malate dehydrogenase: gll2542.

## Further reactions
  Acetyl-CoA => Malonyl-CoA. ATP + Acetyl-CoA + HCO3- <=> ADP + Orthophosphate + Malonyl-CoA (R00742, EC 6.4.1.2). Catalysed by acetyl-CoA carboxylase, biotin carboxylase subunit: accC (gll2012); acetyl-CoA carboxylase carboxyl transferase subunit alpha: accA (gll2864); acetyl-CoA carboxylase carboxyl transferase subunit beta: accD (glr1605); acetyl-CoA carboxylase biotin carboxyl carrier protein: accB (glr1286).
  Succinate <=> Fumarate. Quinone + Succinate <=> Hydroquinone + Fumarate (R02164, EC 1.3.5.1). Catalysed by succinate dehydrogenase flavoprotein subunit: glr2988; succinate dehydrogenase iron-sulfur subunit: glr2944; succinate dehydrogenase cytochrome b subunit: glr2945.
  Pyruvate => Phosphoenolpyruvate. ATP + Pyruvate + H2O <=> AMP + Phosphoenolpyruvate + Orthophosphate (R00199, EC 2.7.9.2). Catalysed by pyruvate, water dikinase: gll1985, ORF_ID:glr2690 (glr2690).
  alpha-D-Glucose => alpha-D-Glucose 6-phosphate. ATP + alpha-D-Glucose <=> ADP + alpha-D-Glucose 6-phosphate (R01786, EC 2.7.1.2). Catalysed by glucokinase: gll1169; glucokinase: gll3630.
  D-Ribulose 1,5-bisphosphate => 2-Phosphoglycolate + 3-Phospho-D-glycerate. D-Ribulose 1,5-bisphosphate + Oxygen <=> 3-Phospho-D-glycerate + 2-Phosphoglycolate (R03140, EC 4.1.1.39). Catalysed by ribulose-bisphosphate carboxylase large chain: rbcL; ribulose-bisphosphate carboxylase small chain: rbcS.
  Glycine => L-Serine. 5,10-Methylenetetrahydrofolate + Glycine + H2O <=> Tetrahydrofolate + L-Serine (R00945, EC 2.1.2.1). Catalysed by glycine hydroxymethyltransferase: gylA (glr4369).
  D-Glycerate => 3-Phospho-D-glycerate. ATP + D-Glycerate <=> ADP + 3-Phospho-D-glycerate (R01514, EC 2.7.1.31). Catalysed by D-glycerate 3-kinase: ORF_ID:gll2598 (gll2598).
  (S)-Malate <=> Pyruvate. (S)-Malate + NAD+ <=> Pyruvate + CO2 + NADH + H+ (R00214, EC 1.1.1.38). Catalysed by malate dehydrogenase (oxaloacetate-decarboxylating): gll2149.
  Acetate <=> Acetyl phosphate. ATP + Acetate <=> ADP + Acetyl phosphate (R00315, EC 2.7.2.1). Catalysed by acetate kinase: glr1000.
  Acetate => Acetyl-CoA. ATP + Acetate + CoA <=> AMP + Diphosphate + Acetyl-CoA (R00235, EC 6.2.1.1). Catalysed by acetyl-CoA synthetase: gll0159.
  10-Formyltetrahydrofolate => 5,10-Methenyltetrahydrofolate. 5,10-Methenyltetrahydrofolate + H2O <=> 10-Formyltetrahydrofolate + H+ (R01655, EC 3.5.4.9). Catalysed by methylenetetrahydrofolate dehydrogenase (NADP+) / methenyltetrahydrofolate cyclohydrolase: gll1884.
  5,10-Methenyltetrahydrofolate => 5,10-Methylenetetrahydrofolate. 5,10-Methylenetetrahydrofolate + NADP+ <=> 5,10-Methenyltetrahydrofolate + NADPH (R01220, EC 1.5.1.5). Catalysed by methylenetetrahydrofolate dehydrogenase (NADP+) / methenyltetrahydrofolate cyclohydrolase: gll1884.
  5,10-Methylenetetrahydrofolate => 5-Methyltetrahydrofolate. 5-Methyltetrahydrofolate + NAD+ <=> 5,10-Methylenetetrahydrofolate + NADH + H+ (R07168, EC 1.5.1.54). Catalysed by methylenetetrahydrofolate reductase (NADH): ORF_ID:glr0789 (glr0789).
  2-Dehydro-3-deoxy-6-phospho-D-gluconate <=> D-Glyceraldehyde 3-phosphate + Pyruvate (R05605, EC 4.1.2.14). Catalysed by 2-dehydro-3-deoxyphosphogluconate aldolase / (4S)-4-hydroxy-2-oxoglutarate aldolase: gll4271.
  3-Phospho-D-glycerate => 3-Phosphonooxypyruvate. 3-Phospho-D-glycerate + NAD+ <=> 3-Phosphonooxypyruvate + NADH + H+ (R01513, EC 1.1.1.95). Catalysed by D-3-phosphoglycerate dehydrogenase / 2-oxoglutarate reductase: serA (glr2139).
  D-Ribose 5-phosphate <=> 5-Phospho-alpha-D-ribose 1-diphosphate. ATP + D-Ribose 5-phosphate <=> AMP + 5-Phospho-alpha-D-ribose 1-diphosphate (R01049, EC 2.7.6.1). Catalysed by ribose-phosphate pyrophosphokinase: gll0901.
  2-Oxoglutarate <=> L-Glutamate. L-Glutamate + NADP+ + H2O <=> 2-Oxoglutarate + Ammonia + NADPH + H+ (R00248, EC 1.4.1.3). Catalysed by glutamate dehydrogenase (NAD(P)+): gdhA (gll1133).
  (Z)-But-2-ene-1,2,3-tricarboxylate <=> (2S,3R)-3-Hydroxybutane-1,2,3-tricarboxylate. (2S,3R)-3-Hydroxybutane-1,2,3-tricarboxylate <=> (Z)-But-2-ene-1,2,3-tricarboxylate + H2O (R04425, EC 4.2.1.99). Catalysed by aconitate hydratase A / 2-methylisocitrate dehydratase: glr4087.
  Pyruvate => Acetyl-CoA. Pyruvate + CoA + NAD+ <=> Acetyl-CoA + CO2 + NADH + H+ (R00209, EC 1.2.1.104). Catalysed by pyruvate dehydrogenase E1 component subunit alpha: glr1529, glr2844; pyruvate dehydrogenase E1 component subunit beta: glr1530, glr2846; dihydrolipoyl dehydrogenase: glr3029; pyruvate dehydrogenase E2 component (dihydrolipoyllysine-residue acetyltransferase): gll2569.
  2-Oxoglutarate => Succinyl-CoA. 2-Oxoglutarate + CoA + NAD+ <=> Succinyl-CoA + CO2 + NADH + H+ (R08549, EC 1.2.1.105). Catalysed by dihydrolipoyl dehydrogenase: glr3029.
  alpha-D-Glucose 6-phosphate <=> beta-D-Fructose 6-phosphate (R02740, EC 5.3.1.9). Catalysed by glucose-6-phosphate isomerase: gll1692.
  L-Serine => Ammonia + Pyruvate. L-Serine <=> Pyruvate + Ammonia (R00220, EC 4.3.1.17). Catalysed by L-serine dehydratase: glr2358.
  D-Gluconic acid => 6-Phospho-D-gluconate. ATP + D-Gluconic acid <=> ADP + 6-Phospho-D-gluconate (R01737, EC 2.7.1.12). Catalysed by gluconokinase: ORF_ID:gll2818 (gll2818).
  Formaldehyde => Formate. S-Formylglutathione + H2O <=> Formate + Glutathione (R00527, EC 3.1.2.12). Catalysed by S-formylglutathione hydrolase: glr4426.
  Formaldehyde => Formate. S-(Hydroxymethyl)glutathione + NAD+ <=> S-Formylglutathione + NADH + H+ (R06983, EC 1.1.1.284). Catalysed by S-(hydroxymethyl)glutathione dehydrogenase / alcohol dehydrogenase: glr4425.
  Links beta-D-Glucose and D-Glucono-1,5-lactone. beta-D-Glucose + NAD+ <=> D-Glucono-1,5-lactone + NADH + H+ (R01520, EC 1.1.1.47). Catalysed by glucose 1-dehydrogenase: gll1114.
  Links beta-D-Glucose and D-Glucono-1,5-lactone. beta-D-Glucose + NADP+ <=> D-Glucono-1,5-lactone + NADPH + H+ (R01521, EC 1.1.1.47). Catalysed by glucose 1-dehydrogenase: gll1114.

## Other genes on the map
  ORF_ID:gll1167 (gll1167): probable glucose dehydrogenase [K22969; EC 1.1.1.47]

## Modules complete in this genome
  Cysteine biosynthesis, serine => cysteine (M00021)
  Citrate cycle, first carbon oxidation, oxaloacetate => 2-oxoglutarate (M00010)
  Glycolysis, core module involving three-carbon compounds (M00002)
  Pentose phosphate pathway (Pentose phosphate cycle) (M00004)
  PRPP biosynthesis, ribose-5P => PRPP (M00005)
  Pentose phosphate pathway, oxidative phase, glucose-6P => ribulose-5P (M00006)
  Pentose phosphate pathway, non-oxidative phase, fructose-6P => ribose-5P (M00007)
  Glycine cleavage system (M00621)
  CAM (Crassulacean acid metabolism), dark (M00168)
  Pyruvate oxidation, pyruvate => acetyl-CoA (M00307)
  Reductive pentose phosphate cycle (Calvin cycle) (M00165)
